A KEGG organism pathway
Organism: Burkholderia mallei 23344 (Prokaryotes > Bacteria > Betaproteobacteria > Burkholderia)
The steps and any description are KEGG's general ones. This genome's genes are matched to them by orthology.

Reaction sequence 1
(1) Benzoate => (1R,6S)-1,6-Dihydroxycyclohexa-2,4-diene-1-carboxylate. Benzoate + NADH + H+ + Oxygen <=> (1R,6S)-1,6-Dihydroxycyclohexa-2,4-diene-1-carboxylate + NAD+ (R05621, EC 1.14.12.10). Catalysed by benzoate/toluate 1,2-dioxygenase subunit alpha: benA (DM55_3531); benzoate/toluate 1,2-dioxygenase subunit beta: benB (DM55_3532); benzoate/toluate 1,2-dioxygenase reductase component: benC (DM55_3533).
(2) (1R,6S)-1,6-Dihydroxycyclohexa-2,4-diene-1-carboxylate => Catechol. (1R,6S)-1,6-Dihydroxycyclohexa-2,4-diene-1-carboxylate + NAD+ <=> Catechol + NADH + CO2 + H+ (R00813, EC 1.3.1.25). Catalysed by dihydroxycyclohexadiene carboxylate dehydrogenase: DM55_3534.
(3) New starting compound: Toluate => cis-1,2-Dihydroxy-4-methylcyclohexa-3,5-diene-1-carboxylate. Toluate + Oxygen + NADH + H+ <=> cis-1,2-Dihydroxy-4-methylcyclohexa-3,5-diene-1-carboxylate + NAD+ (R05290, EC 1.14.12.-). Catalysed by benzoate/toluate 1,2-dioxygenase subunit alpha: benA; benzoate/toluate 1,2-dioxygenase subunit beta: benB; benzoate/toluate 1,2-dioxygenase reductase component: benC.
(4) cis-1,2-Dihydroxy-4-methylcyclohexa-3,5-diene-1-carboxylate => 4-Methylcatechol. cis-1,2-Dihydroxy-4-methylcyclohexa-3,5-diene-1-carboxylate + NAD+ <=> 4-Methylcatechol + CO2 + NADH + H+ (R05292, EC 1.3.1.67). Catalysed by dihydroxycyclohexadiene carboxylate dehydrogenase: DM55_3534.
(5) New starting compound: o-Toluate => 1,2-Dihydroxy-6-methylcyclohexa-3,5-dienecarboxylate. o-Toluate + Oxygen + NADH + H+ <=> 1,2-Dihydroxy-6-methylcyclohexa-3,5-dienecarboxylate + NAD+ (R05428, EC 1.14.12.-). Catalysed by benzoate/toluate 1,2-dioxygenase subunit alpha: benA; benzoate/toluate 1,2-dioxygenase subunit beta: benB; benzoate/toluate 1,2-dioxygenase reductase component: benC.
(6) 1,2-Dihydroxy-6-methylcyclohexa-3,5-dienecarboxylate => 2,3-Dihydroxytoluene. 1,2-Dihydroxy-6-methylcyclohexa-3,5-dienecarboxylate + NAD+ <=> 2,3-Dihydroxytoluene + NADH + CO2 + H+ (R05314, EC 1.3.1.68). Catalysed by dihydroxycyclohexadiene carboxylate dehydrogenase: DM55_3534.
(7) New starting compound: m-Methylbenzoate => 1,6-Dihydroxy-5-methylcyclohexa-2,4-dienecarboxylate. m-Methylbenzoate + NADH + Oxygen + H+ <=> 1,6-Dihydroxy-5-methylcyclohexa-2,4-dienecarboxylate + NAD+ (R05665, EC 1.14.12.-). Catalysed by benzoate/toluate 1,2-dioxygenase subunit alpha: benA; benzoate/toluate 1,2-dioxygenase subunit beta: benB; benzoate/toluate 1,2-dioxygenase reductase component: benC.
(8) 1,6-Dihydroxy-5-methylcyclohexa-2,4-dienecarboxylate => 2,3-Dihydroxytoluene. 1,6-Dihydroxy-5-methylcyclohexa-2,4-dienecarboxylate + NAD+ <=> 2,3-Dihydroxytoluene + CO2 + NADH + H+ (R05309, EC 1.3.1.-). Catalysed by dihydroxycyclohexadiene carboxylate dehydrogenase: DM55_3534.

Reaction sequence 2
(1) 3,4-Dihydroxyphenylacetate => 2-Hydroxy-5-carboxymethylmuconate semialdehyde. 3,4-Dihydroxyphenylacetate + Oxygen <=> 2-Hydroxy-5-carboxymethylmuconate semialdehyde (R03303, EC 1.13.11.15). Catalysed by 3,4-dihydroxyphenylacetate 2,3-dioxygenase: hpaD (DM55_4411).
(2) 2-Hydroxy-5-carboxymethylmuconate semialdehyde => 5-Carboxymethyl-2-hydroxymuconate. 2-Hydroxy-5-carboxymethylmuconate semialdehyde + NAD+ + H2O <=> 5-Carboxymethyl-2-hydroxymuconate + NADH + H+ (R04418, EC 1.2.1.60). Catalysed by 5-carboxymethyl-2-hydroxymuconic-semialdehyde dehydrogenase: hpaE (DM55_4410).
(3) 5-Carboxymethyl-2-hydroxymuconate <=> 5-Carboxy-2-oxohept-3-enedioate (R04379, EC 5.3.3.10). Catalysed by 5-carboxymethyl-2-hydroxymuconate isomerase: DM55_4412.
(4) 5-Carboxy-2-oxohept-3-enedioate => 2-Hydroxyhepta-2,4-dienedioate. 5-Carboxy-2-oxohept-3-enedioate <=> 2-Hydroxyhepta-2,4-dienedioate + CO2 (R04380, EC 4.1.1.68). Catalysed by 5-oxopent-3-ene-1,2,5-tricarboxylate decarboxylase / 2-hydroxyhepta-2,4-diene-1,7-dioate isomerase: hpaG (DM55_4408), hpaG (DM55_4409).
(5) 2-Hydroxyhepta-2,4-dienedioate => 2-Oxohept-3-enedioate. 2-Oxohept-3-enedioate <=> 2-Hydroxyhepta-2,4-dienedioate (R04134, EC 5.3.3.-). Catalysed by 5-oxopent-3-ene-1,2,5-tricarboxylate decarboxylase / 2-hydroxyhepta-2,4-diene-1,7-dioate isomerase: hpaG.

Reaction sequence 3
(1) Catechol => cis,cis-Muconate. Catechol + Oxygen <=> cis,cis-Muconate (R00817, EC 1.13.11.1). Catalysed by catechol 1,2-dioxygenase: catA (DM55_3518).
(2) cis,cis-Muconate <=> (S)-5-Oxo-2,5-dihydrofuran-2-acetate (R06989, EC 5.5.1.1). Catalysed by muconate cycloisomerase: DM55_3517.
(3) (S)-5-Oxo-2,5-dihydrofuran-2-acetate <=> 2-Oxo-2,3-dihydrofuran-5-acetate (R06990, EC 5.3.3.4). Catalysed by muconolactone D-isomerase: catC (DM55_3519).
(4) 2-Oxo-2,3-dihydrofuran-5-acetate => 3-Oxoadipate. 2-Oxo-2,3-dihydrofuran-5-acetate + H2O <=> 3-Oxoadipate (R02991, EC 3.1.1.24). Catalysed by 3-oxoadipate enol-lactonase: pcaD (DM55_3649).

Further reactions
  2-Hydroxymuconate <=> gamma-Oxalocrotonate (R03966, EC 5.3.2.6). Catalysed by 4-oxalocrotonate tautomerase: DM55_3440.
  2-Hydroxy-5-methyl-cis,cis-muconate <=> 2-Oxo-5-methyl-cis-muconate (R05389, EC 5.3.2.6). Catalysed by 4-oxalocrotonate tautomerase: DM55_3440.
  trans-Cinnamate => cis-3-(3-Carboxyethenyl)-3,5-cyclohexadiene-1,2-diol. trans-Cinnamate + Oxygen + NADH + H+ <=> cis-3-(3-Carboxyethenyl)-3,5-cyclohexadiene-1,2-diol + NAD+ (R06783, EC 1.14.12.19). Catalysed by 3-phenylpropionate/trans-cinnamate dioxygenase ferredoxin reductase component: DM55_4196; 3-phenylpropionate/trans-cinnamate dioxygenase ferredoxin component: DM55_4184.
  trans-3-Hydroxycinnamate => trans-2,3-Dihydroxycinnamate. trans-3-Hydroxycinnamate + Oxygen + NADH + H+ <=> trans-2,3-Dihydroxycinnamate + H2O + NAD+ (R06787, EC 1.14.13.127). Catalysed by 3-(3-hydroxy-phenyl)propionate hydroxylase: DM55_2396.
  p-Tolualdehyde => Toluate. p-Tolualdehyde + NADP+ + H2O <=> Toluate + NADPH + H+ (R05289, EC 1.2.1.28). Catalysed by benzaldehyde dehydrogenase (NAD): DM55_1742.
  2-Methylbenzaldehyde => o-Toluate. 2-Methylbenzaldehyde + NADP+ + H2O <=> o-Toluate + NADPH + H+ (R05663, EC 1.2.1.28). Catalysed by benzaldehyde dehydrogenase (NAD): DM55_1742.
  3-Methylbenzaldehyde => m-Methylbenzoate. 3-Methylbenzaldehyde + NADP+ + H2O <=> m-Methylbenzoate + NADPH + H+ (R05664, EC 1.2.1.28). Catalysed by benzaldehyde dehydrogenase (NAD): DM55_1742.
  Benzaldehyde => Benzoate. Benzaldehyde + NAD+ + H2O <=> Benzoate + NADH + H+ (R01419, EC 1.2.1.28). Catalysed by benzaldehyde dehydrogenase (NAD): DM55_1742.
  4-Methylcatechol => 3-Methyl-cis,cis-hexadienedioate. 4-Methylcatechol + Oxygen <=> 3-Methyl-cis,cis-hexadienedioate (R05299, EC 1.13.11.1). Catalysed by catechol 1,2-dioxygenase: catA.
  3-Methyl-cis,cis-hexadienedioate <=> 3-Methylmuconolactone (R09229, EC 5.5.1.1). Catalysed by muconate cycloisomerase: DM55_3517.
  Toluate => cis-1,2-Dihydroxy-4-methylcyclohexa-3,5-diene-1-carboxylate. Toluate + Oxygen + NADPH + H+ <=> cis-1,2-Dihydroxy-4-methylcyclohexa-3,5-diene-1-carboxylate + NADP+ (R05291, EC 1.14.12.-). Catalysed by benzoate/toluate 1,2-dioxygenase subunit alpha: benA; benzoate/toluate 1,2-dioxygenase subunit beta: benB; benzoate/toluate 1,2-dioxygenase reductase component: benC.
  cis-1,2-Dihydroxy-4-methylcyclohexa-3,5-diene-1-carboxylate => 4-Methylcatechol. cis-1,2-Dihydroxy-4-methylcyclohexa-3,5-diene-1-carboxylate + NADP+ <=> 4-Methylcatechol + CO2 + NADPH + H+ (R05293, EC 1.3.1.67). Catalysed by dihydroxycyclohexadiene carboxylate dehydrogenase: DM55_3534.
  3,4-Dihydroxybenzoate => 3-Carboxy-cis,cis-muconate. 3,4-Dihydroxybenzoate + Oxygen <=> 3-Carboxy-cis,cis-muconate (R01631, EC 1.13.11.3). Catalysed by protocatechuate 3,4-dioxygenase, alpha subunit: pcaG (DM55_4531); protocatechuate 3,4-dioxygenase, beta subunit: pcaH (DM55_4532).
  3-Carboxy-cis,cis-muconate => 2-Carboxy-2,5-dihydro-5-oxofuran-2-acetate. 2-Carboxy-2,5-dihydro-5-oxofuran-2-acetate <=> 3-Carboxy-cis,cis-muconate (R03307, EC 5.5.1.2). Catalysed by 3-carboxy-cis,cis-muconate cycloisomerase: pcaB (DM55_3650).
  2-Carboxy-2,5-dihydro-5-oxofuran-2-acetate => 2-Oxo-2,3-dihydrofuran-5-acetate. 2-Carboxy-2,5-dihydro-5-oxofuran-2-acetate <=> 2-Oxo-2,3-dihydrofuran-5-acetate + CO2 (R03470, EC 4.1.1.44). Catalysed by 4-carboxymuconolactone decarboxylase: DM55_12, pcaC (DM55_3648), DM55_3721, DM55_4231.
  4-Hydroxybenzoate => 3,4-Dihydroxybenzoate. 4-Hydroxybenzoate + Oxygen + NADPH + H+ <=> 3,4-Dihydroxybenzoate + NADP+ + H2O (R01298, EC 1.14.13.2). Catalysed by p-hydroxybenzoate 3-monooxygenase: pobA (DM55_3653).
  Benzoate => (1R,6S)-1,6-Dihydroxycyclohexa-2,4-diene-1-carboxylate. Benzoate + NADPH + H+ + Oxygen <=> (1R,6S)-1,6-Dihydroxycyclohexa-2,4-diene-1-carboxylate + NADP+ (R05622, EC 1.14.12.10). Catalysed by benzoate/toluate 1,2-dioxygenase subunit alpha: benA; benzoate/toluate 1,2-dioxygenase subunit beta: benB; benzoate/toluate 1,2-dioxygenase reductase component: benC.
  3-Hydroxybenzaldehyde => 3-Hydroxybenzoate. 3-Hydroxybenzaldehyde + NAD+ + H2O <=> 3-Hydroxybenzoate + NADH + H+ (R07667, EC 1.2.1.28). Catalysed by benzaldehyde dehydrogenase (NAD): DM55_1742.
  Phenol => 4-Hydroxybenzoate. 4-Hydroxybenzoate <=> Phenol + CO2 (R01238, EC 4.1.1.61). Catalysed by flavin prenyltransferase: DM55_4084.
  epsilon-Caprolactone => 6-Hydroxyhexanoic acid. epsilon-Caprolactone + H2O <=> 6-Hydroxyhexanoic acid (R03751, EC 3.1.1.17). Catalysed by gluconolactonase: DM55_3660.
  3-(3-Hydroxyphenyl)propanoic acid => 3-(2,3-Dihydroxyphenyl)propanoate. 3-(3-Hydroxyphenyl)propanoic acid + Oxygen + NADH + H+ <=> 3-(2,3-Dihydroxyphenyl)propanoate + H2O + NAD+ (R06786, EC 1.14.13.127). Catalysed by 3-(3-hydroxy-phenyl)propionate hydroxylase: DM55_2396.
  Phenylpropanoate => cis-3-(Carboxy-ethyl)-3,5-cyclo-hexadiene-1,2-diol. Phenylpropanoate + Oxygen + NADH + H+ <=> cis-3-(Carboxy-ethyl)-3,5-cyclo-hexadiene-1,2-diol + NAD+ (R06782, EC 1.14.12.19). Catalysed by 3-phenylpropionate/trans-cinnamate dioxygenase ferredoxin reductase component: DM55_4196; 3-phenylpropionate/trans-cinnamate dioxygenase ferredoxin component: DM55_4184.
  1-Hydroxymethylnaphthalene => 1-Naphthaldehyde. 1-Hydroxymethylnaphthalene + NAD+ <=> 1-Naphthaldehyde + NADH + H+ (R06917, EC 1.1.1.1). Catalysed by S-(hydroxymethyl)glutathione dehydrogenase / alcohol dehydrogenase: DM55_1719; alcohol dehydrogenase, propanol-preferring: DM55_3550, DM55_3579.
  (2-Naphthyl)methanol => 2-Naphthaldehyde. (2-Naphthyl)methanol + NAD+ <=> 2-Naphthaldehyde + NADH + H+ (R06927, EC 1.1.1.1). Catalysed by S-(hydroxymethyl)glutathione dehydrogenase / alcohol dehydrogenase: DM55_1719; alcohol dehydrogenase, propanol-preferring: DM55_3550, DM55_3579.
  2-Fluorobenzoate => 6-Fluorocyclohexadiene-cis,cis-1,2-diol-1-carboxylate. 2-Fluorobenzoate + NADH + H+ + Oxygen <=> 6-Fluorocyclohexadiene-cis,cis-1,2-diol-1-carboxylate + NAD+ (R08101, EC 1.14.12.10). Catalysed by benzoate/toluate 1,2-dioxygenase subunit alpha: benA; benzoate/toluate 1,2-dioxygenase subunit beta: benB; benzoate/toluate 1,2-dioxygenase reductase component: benC.
  3-Fluorobenzoate => 5-Fluorocyclohexadiene-cis,cis-1,2-diol-1-carboxylate. 3-Fluorobenzoate + NADH + H+ + Oxygen <=> 5-Fluorocyclohexadiene-cis,cis-1,2-diol-1-carboxylate + NAD+ (R08109, EC 1.14.12.10). Catalysed by benzoate/toluate 1,2-dioxygenase subunit alpha: benA; benzoate/toluate 1,2-dioxygenase subunit beta: benB; benzoate/toluate 1,2-dioxygenase reductase component: benC.
  5-Fluorocyclohexadiene-cis,cis-1,2-diol-1-carboxylate => 4-Fluorocatechol. 5-Fluorocyclohexadiene-cis,cis-1,2-diol-1-carboxylate + NAD+ <=> 4-Fluorocatechol + NADH + CO2 + H+ (R08112, EC 1.3.1.25). Catalysed by dihydroxycyclohexadiene carboxylate dehydrogenase: DM55_3534.
  4-Fluorobenzoate => 4-Fluorocyclohexadiene-cis,cis-1,2-diol-1-carboxylate. 4-Fluorobenzoate + NADH + H+ + Oxygen <=> 4-Fluorocyclohexadiene-cis,cis-1,2-diol-1-carboxylate + NAD+ (R08110, EC 1.14.12.10). Catalysed by benzoate/toluate 1,2-dioxygenase subunit alpha: benA; benzoate/toluate 1,2-dioxygenase subunit beta: benB; benzoate/toluate 1,2-dioxygenase reductase component: benC.
  4-Fluorocyclohexadiene-cis,cis-1,2-diol-1-carboxylate => 4-Fluorocatechol. 4-Fluorocyclohexadiene-cis,cis-1,2-diol-1-carboxylate + NAD+ <=> 4-Fluorocatechol + NADH + CO2 + H+ (R08113, EC 1.3.1.25). Catalysed by dihydroxycyclohexadiene carboxylate dehydrogenase: DM55_3534.

The pathway described above: Degradation of aromatic compounds - Burkholderia mallei 23344
KEGG pathway bmal01220
Class: Pathway map

Modules complete in this genome
  Homoprotocatechuate degradation, homoprotocatechuate => 2-oxohept-3-enedioate (M00533)
  Benzoate degradation, benzoate => catechol / methylbenzoate => methylcatechol (M00551)
  Catechol ortho-cleavage, catechol => 3-oxoadipate (M00568)
